A KEGG organism pathway
Organism: Coccomyxa subellipsoidea (Eukaryotes > Plants > Green algae > Trebouxiophyceae) (part 4 of 4)
The steps and any description are KEGG's general ones. This genome's genes are matched to them by orthology.

Further reactions
Oxalosuccinate <=> 2-Oxoglutarate. Oxalosuccinate <=> 2-Oxoglutarate + CO2 (R00268, EC 1.1.1.42). Catalysed by isocitrate dehydrogenase: COCSUDRAFT_57881.
(S)-Malate <=> Fumarate. (S)-Malate <=> Fumarate + H2O (R01082, EC 4.2.1.2). Catalysed by fumarate hydratase, class II: COCSUDRAFT_12444.
D-Glucose 1-phosphate <=> alpha-D-Glucose 6-phosphate (R00959, EC 5.4.2.2). Catalysed by phosphoglucomutase: COCSUDRAFT_30193, COCSUDRAFT_34730.
alpha-D-Glucose 6-phosphate <=> beta-D-Glucose 6-phosphate (R02739, EC 5.1.3.15, 5.3.1.9). Catalysed by glucose-6-phosphate 1-epimerase: COCSUDRAFT_27091, COCSUDRAFT_35341, COCSUDRAFT_66177; glucose-6-phosphate isomerase: COCSUDRAFT_13058.
beta-D-Glucose 6-phosphate <=> D-Glucono-1,5-lactone 6-phosphate. beta-D-Glucose 6-phosphate + NADP+ <=> D-Glucono-1,5-lactone 6-phosphate + NADPH + H+ (R02736, EC 1.1.1.363, 1.1.1.49). Catalysed by glucose-6-phosphate 1-dehydrogenase: COCSUDRAFT_39093, COCSUDRAFT_66151.
D-Glucono-1,5-lactone 6-phosphate <=> 6-Phospho-D-gluconate. D-Glucono-1,5-lactone 6-phosphate + H2O <=> 6-Phospho-D-gluconate (R02035, EC 3.1.1.31). Catalysed by 6-phosphogluconolactonase: COCSUDRAFT_48100.
6-Phospho-D-gluconate <=> D-Ribulose 5-phosphate. 6-Phospho-D-gluconate + NADP+ <=> D-Ribulose 5-phosphate + CO2 + NADPH + H+ (R01528, EC 1.1.1.44). Catalysed by 6-phosphogluconate dehydrogenase: COCSUDRAFT_27305.
6-Phospho-D-gluconate <=> D-Ribulose 5-phosphate. 6-Phospho-D-gluconate + NAD+ <=> D-Ribulose 5-phosphate + CO2 + NADH + H+ (R10221, EC 1.1.1.343). Catalysed by 6-phosphogluconate dehydrogenase: COCSUDRAFT_27305.
beta-D-Glucose 6-phosphate <=> D-Glucono-1,5-lactone 6-phosphate. beta-D-Glucose 6-phosphate + NAD+ <=> D-Glucono-1,5-lactone 6-phosphate + NADH + H+ (R10907, EC 1.1.1.363). Catalysed by glucose-6-phosphate 1-dehydrogenase: COCSUDRAFT_39093, COCSUDRAFT_66151.
alpha-D-Glucose 6-phosphate <=> beta-D-Fructose 6-phosphate (R02740, EC 5.3.1.9). Catalysed by glucose-6-phosphate isomerase: COCSUDRAFT_13058.
alpha-D-Glucose 6-phosphate <=> D-Fructose 6-phosphate (R13199, EC 5.3.1.9). Catalysed by glucose-6-phosphate isomerase: COCSUDRAFT_13058.
D-Glucose 1-phosphate <=> D-Glucose 6-phosphate (R08639, EC 5.4.2.2). Catalysed by phosphoglucomutase: COCSUDRAFT_30193, COCSUDRAFT_34730.
D-Glucose 6-phosphate <=> D-Glucose. ATP + D-Glucose <=> ADP + D-Glucose 6-phosphate (R00299, EC 2.7.1.1, 2.7.1.2). Catalysed by hexokinase: COCSUDRAFT_24901, COCSUDRAFT_35244; glucokinase: COCSUDRAFT_32768.
D-Glucono-1,5-lactone <=> D-Gluconic acid. D-Glucono-1,5-lactone + H2O <=> D-Gluconic acid (R01519, EC 3.1.1.17). Catalysed by gluconolactonase: COCSUDRAFT_39799.
D-Gluconic acid <=> 6-Phospho-D-gluconate. ATP + D-Gluconic acid <=> ADP + 6-Phospho-D-gluconate (R01737, EC 2.7.1.12). Catalysed by gluconokinase: COCSUDRAFT_83483.
D-Glucose 6-phosphate <=> D-Fructose 6-phosphate (R00771, EC 5.3.1.9). Catalysed by glucose-6-phosphate isomerase: COCSUDRAFT_13058.
D-Glucose 6-phosphate <=> 1D-myo-Inositol 3-phosphate (R07324, EC 5.5.1.4). Catalysed by myo-inositol-1-phosphate synthase: COCSUDRAFT_25841.
1D-myo-Inositol 3-phosphate <=> myo-Inositol. 1D-myo-Inositol 3-phosphate + H2O <=> myo-Inositol + Orthophosphate (R01187, EC 3.1.3.25). Catalysed by myo-inositol-1(or 4)-monophosphatase: COCSUDRAFT_13932; inositol-phosphate phosphatase / L-galactose 1-phosphate phosphatase: COCSUDRAFT_47143; inositol-phosphate phosphatase / L-galactose 1-phosphate phosphatase / histidinol-phosphatase: COCSUDRAFT_17466.
Starch <=> D-Glucose 1-phosphate. Starch + Orthophosphate <=> Amylose + D-Glucose 1-phosphate (R02111, EC 2.4.1.1). Catalysed by glycogen phosphorylase: COCSUDRAFT_35194, COCSUDRAFT_52379; 4-alpha-glucanotransferase: COCSUDRAFT_28856, COCSUDRAFT_47370.
Starch <=> Maltose + Dextrin. Starch <=> Dextrin + Maltose (R02112, EC 3.2.1.1, 3.2.1.2). Catalysed by alpha-amylase: COCSUDRAFT_17342, COCSUDRAFT_19451, COCSUDRAFT_28437, COCSUDRAFT_47893; beta-amylase: COCSUDRAFT_20858, COCSUDRAFT_21624, COCSUDRAFT_27423.
Maltodextrin <=> Maltose. Maltodextrin + H2O <=> Maltose (R11262, EC 3.2.1.1, 3.2.1.2). Catalysed by alpha-amylase: COCSUDRAFT_17342, COCSUDRAFT_19451, COCSUDRAFT_28437, COCSUDRAFT_47893; beta-amylase: COCSUDRAFT_20858, COCSUDRAFT_21624, COCSUDRAFT_27423.
alpha,alpha-Trehalose <=> D-Glucose. alpha,alpha-Trehalose + H2O <=> 2 D-Glucose (R00010, EC 3.2.1.28). Catalysed by alpha,alpha-trehalase: COCSUDRAFT_37140.
L-Homoserine <=> O-Succinyl-L-homoserine. Succinyl-CoA + L-Homoserine <=> CoA + O-Succinyl-L-homoserine (R01777, EC 2.3.1.46). Catalysed by homoserine O-acetyltransferase/O-succinyltransferase: COCSUDRAFT_35986.
O-Succinyl-L-homoserine <=> Succinate + L-Cystathionine. O-Succinyl-L-homoserine + L-Cysteine <=> L-Cystathionine + Succinate (R03260, EC 2.5.1.48). Catalysed by cystathionine gamma-synthase: COCSUDRAFT_27251.
Succinate <=> Succinyl-CoA. GTP + Succinate + CoA <=> GDP + Orthophosphate + Succinyl-CoA (R00432, EC 6.2.1.4). Catalysed by succinyl-CoA synthetase alpha subunit: COCSUDRAFT_54634; succinyl-CoA synthetase beta subunit: COCSUDRAFT_31222.
Succinate <=> Succinyl-CoA. ITP + Succinate + CoA <=> IDP + Orthophosphate + Succinyl-CoA (R00727, EC 6.2.1.4). Catalysed by succinyl-CoA synthetase alpha subunit: COCSUDRAFT_54634; succinyl-CoA synthetase beta subunit: COCSUDRAFT_31222.
Succinate <=> Fumarate. Quinone + Succinate <=> Hydroquinone + Fumarate (R02164, EC 1.3.5.1). Catalysed by succinate dehydrogenase (ubiquinone) flavoprotein subunit: COCSUDRAFT_54390; succinate dehydrogenase (ubiquinone) iron-sulfur subunit: COCSUDRAFT_15932; succinate dehydrogenase (ubiquinone) cytochrome b560 subunit: COCSUDRAFT_52339; succinate dehydrogenase (ubiquinone) membrane anchor subunit: COCSUDRAFT_52340.
O-Phospho-L-homoserine <=> L-Cystathionine. O-Phospho-L-homoserine + L-Cysteine <=> L-Cystathionine + Orthophosphate (R13363, EC 2.5.1.160). Catalysed by plant cystathionine gamma-synthase: COCSUDRAFT_27251.
L-Threonine <=> Glycine. L-Threonine <=> Glycine + Acetaldehyde (R00751, EC 4.1.2.48). Catalysed by threonine aldolase: COCSUDRAFT_48528.
L-Threonine <=> 2-Oxobutanoate. L-Threonine <=> 2-Oxobutanoate + Ammonia (R00996, EC 4.3.1.19). Catalysed by threonine dehydratase: COCSUDRAFT_20334, COCSUDRAFT_23890.
dTDP-L-rhamnose <=> dTDP-4-oxo-6-deoxy-D-glucose. dTDP-L-rhamnose + NADP+ <=> dTDP-4-oxo-6-deoxy-D-glucose + NADPH + H+ (R08935, EC 1.1.1.-). Catalysed by 3,5-epimerase/4-reductase: COCSUDRAFT_28172.
Geranyl diphosphate <=> all-trans-Nonaprenyl diphosphate. Geranyl diphosphate + 7 Isopentenyl diphosphate <=> all-trans-Nonaprenyl diphosphate + 7 Diphosphate (R09250, EC 2.5.1.84). Catalysed by all-trans-nonaprenyl-diphosphate synthase: COCSUDRAFT_15266.
delta-Carotene <=> epsilon-Carotene (R07840, EC 5.5.1.18). Catalysed by lycopene epsilon-cyclase: COCSUDRAFT_41900.
9-cis-10'-Apo-beta-carotenal <=> Carlactone. 9-cis-10'-Apo-beta-carotenal + 2 Oxygen <=> Carlactone + (2E,4E,6E)-7-Hydroxy-4-methylhepta-2,4,6-trienal (R10558, EC 1.13.11.69). Catalysed by carlactone synthase / all-trans-10'-apo-beta-carotenal 13,14-cleaving dioxygenase: COCSUDRAFT_67504.
Links Echinenone and 3'-Hydroxyechinenone. Echinenone + 2 Reduced ferredoxin + H+ + Oxygen <=> 3'-Hydroxyechinenone + 2 Oxidized ferredoxin + H2O (R07561, EC 1.14.15.24). Catalysed by beta-carotene 3-hydroxylase: COCSUDRAFT_30875.
Links 3'-Hydroxyechinenone and Adonixanthin. 3'-Hydroxyechinenone + 2 Reduced ferredoxin + H+ + Oxygen <=> Adonixanthin + 2 Oxidized ferredoxin + H2O (R07569, EC 1.14.15.24). Catalysed by beta-carotene 3-hydroxylase: COCSUDRAFT_30875.
Echinenone <=> 3-Hydroxyechinenone. Echinenone + 2 Reduced ferredoxin + H+ + Oxygen <=> 3-Hydroxyechinenone + 2 Oxidized ferredoxin + H2O (R07562, EC 1.14.15.24). Catalysed by beta-carotene 3-hydroxylase: COCSUDRAFT_30875.
3-Hydroxyechinenone <=> Adonixanthin. 3-Hydroxyechinenone + 2 Reduced ferredoxin + H+ + Oxygen <=> Adonixanthin + 2 Oxidized ferredoxin + H2O (R07570, EC 1.14.15.24). Catalysed by beta-carotene 3-hydroxylase: COCSUDRAFT_30875.
Fe-coproporphyrin III <=> Coproporphyrin III. Fe-coproporphyrin III + 2 H+ <=> Coproporphyrin III + Fe2+ (R11329, EC 4.99.1.9). Catalysed by protoporphyrin/coproporphyrin ferrochelatase: COCSUDRAFT_37848.
Aminofructose 6-phosphate <=> Iminoerythrose 4-phosphate. Aminofructose 6-phosphate + D-Ribose 5-phosphate <=> Iminoerythrose 4-phosphate + Sedoheptulose 7-phosphate (R06590, EC 2.2.1.1). Catalysed by transketolase: COCSUDRAFT_54865.
Cadaverine <=> 5-Aminopentanal. Cadaverine + H2O + Oxygen <=> 5-Aminopentanal + Ammonia + Hydrogen peroxide (R06740, EC 1.4.3.21). Catalysed by primary-amine oxidase: COCSUDRAFT_28332, COCSUDRAFT_29142, COCSUDRAFT_45839.
AMP <=> ADP. ADP + H2O <=> AMP + Orthophosphate (R00122, EC 3.6.1.5). Catalysed by apyrase: COCSUDRAFT_28740.
AMP <=> ADP. ATP + AMP <=> 2 ADP (R00127, EC 2.7.4.3). Catalysed by adenylate kinase: COCSUDRAFT_17923, COCSUDRAFT_29851, COCSUDRAFT_32281, COCSUDRAFT_65858; adenylate kinase: COCSUDRAFT_16595.
AMP <=> IMP. AMP + H2O <=> IMP + Ammonia (R00181, EC 3.5.4.6). Catalysed by AMP deaminase: COCSUDRAFT_18780.
IMP <=> 1-(5'-Phosphoribosyl)-5-formamido-4-imidazolecarboxamide. IMP + H2O <=> 1-(5'-Phosphoribosyl)-5-formamido-4-imidazolecarboxamide (R01127, EC 3.5.4.10). Catalysed by phosphoribosylaminoimidazolecarboxamide formyltransferase / IMP cyclohydrolase: COCSUDRAFT_36335.
IMP <=> Xanthosine 5'-phosphate. IMP + NAD+ + H2O <=> Xanthosine 5'-phosphate + NADH + H+ (R01130, EC 1.1.1.205). Catalysed by IMP dehydrogenase: COCSUDRAFT_52588.
Xanthosine 5'-phosphate <=> Xanthine. Xanthosine 5'-phosphate + Diphosphate <=> Xanthine + 5-Phospho-alpha-D-ribose 1-diphosphate (R02142, EC 2.4.2.8). Catalysed by hypoxanthine phosphoribosyltransferase: COCSUDRAFT_83468.
Xanthosine 5'-phosphate <=> Xanthosine. Xanthosine 5'-phosphate + H2O <=> Xanthosine + Orthophosphate (R02719, EC 3.1.3.5). Catalysed by 5'/3'-nucleotidase: COCSUDRAFT_16740.
Sulfate <=> Adenylyl sulfate. ATP + Sulfate <=> Diphosphate + Adenylyl sulfate (R00529, EC 2.7.7.4). Catalysed by sulfate adenylyltransferase: COCSUDRAFT_66886.
L-Asparagine <=> L-Aspartate. ATP + L-Aspartate + L-Glutamine + H2O <=> AMP + Diphosphate + L-Asparagine + L-Glutamate (R00578, EC 6.3.5.4). Catalysed by asparagine synthase (glutamine-hydrolysing): COCSUDRAFT_52244.
Ethanol <=> Acetaldehyde. Ethanol + NADP+ <=> Acetaldehyde + NADPH + H+ (R00746, EC 1.1.1.2). Catalysed by alcohol dehydrogenase (NADP+): COCSUDRAFT_48592, COCSUDRAFT_56609, COCSUDRAFT_56610.
Ethanol <=> Acetaldehyde. Ethanol + NAD+ <=> Acetaldehyde + NADH + H+ (R00754, EC 1.1.1.1). Catalysed by S-(hydroxymethyl)glutathione dehydrogenase / alcohol dehydrogenase: COCSUDRAFT_53256.
L-Leucine <=> 4-Methyl-2-oxopentanoate. L-Leucine + 2-Oxoglutarate <=> 4-Methyl-2-oxopentanoate + L-Glutamate (R01090, EC 2.6.1.42). Catalysed by branched-chain amino acid aminotransferase: COCSUDRAFT_26582, COCSUDRAFT_63092.
Butanoyl-CoA <=> Crotonoyl-CoA. Butanoyl-CoA + FAD <=> FADH2 + Crotonoyl-CoA (R01175, EC 1.3.3.6, 1.3.8.7). Catalysed by acyl-CoA oxidase: COCSUDRAFT_37437, COCSUDRAFT_52469, COCSUDRAFT_54075, COCSUDRAFT_61996, COCSUDRAFT_66324; acyl-CoA dehydrogenase: COCSUDRAFT_36129.
alpha-D-Glucose <=> beta-D-Glucose (R01602, EC 5.1.3.3). Catalysed by aldose 1-epimerase: COCSUDRAFT_31470, COCSUDRAFT_36007.
beta-D-Glucose <=> beta-D-Glucose 6-phosphate. ATP + beta-D-Glucose <=> ADP + beta-D-Glucose 6-phosphate (R01600, EC 2.7.1.1, 2.7.1.2). Catalysed by hexokinase: COCSUDRAFT_24901, COCSUDRAFT_35244; glucokinase: COCSUDRAFT_32768.
alpha-D-Glucose <=> alpha-D-Glucose 6-phosphate. ATP + alpha-D-Glucose <=> ADP + alpha-D-Glucose 6-phosphate (R01786, EC 2.7.1.1, 2.7.1.2). Catalysed by hexokinase: COCSUDRAFT_24901, COCSUDRAFT_35244; glucokinase: COCSUDRAFT_32768.
(S)-3-Hydroxybutanoyl-CoA <=> Acetoacetyl-CoA. (S)-3-Hydroxybutanoyl-CoA + NAD+ <=> Acetoacetyl-CoA + NADH + H+ (R01975, EC 1.1.1.35). Catalysed by enoyl-CoA hydratase/3-hydroxyacyl-CoA dehydrogenase: COCSUDRAFT_54823.
N-Acetylornithine <=> N-Acetyl-L-glutamate 5-semialdehyde. N-Acetylornithine + 2-Oxoglutarate <=> N-Acetyl-L-glutamate 5-semialdehyde + L-Glutamate (R02283, EC 2.6.1.11). Catalysed by acetylornithine aminotransferase: COCSUDRAFT_45784.
Bilirubin <=> Bilirubin beta-diglucuronide. 2 UDP-glucuronate + Bilirubin <=> 2 UDP + Bilirubin beta-diglucuronide (R02389, EC 2.4.1.17). Catalysed by glucuronosyltransferase: COCSUDRAFT_46052, COCSUDRAFT_46961, COCSUDRAFT_62318, COCSUDRAFT_65542, COCSUDRAFT_66757.
Prunasin <=> Mandelonitrile. Prunasin + H2O <=> Mandelonitrile + D-Glucose (R02558, EC 3.2.1.21). Catalysed by beta-glucosidase: COCSUDRAFT_38560.
Long-chain acyl-CoA <=> Wax ester (R09474, EC 2.3.1.20). Catalysed by diacylglycerol/phytol O-acyltransferase: COCSUDRAFT_27753.
Long-chain acyl-CoA <=> Long-chain alcohol. Long-chain acyl-CoA + 2 NADPH + 2 H+ <=> Long-chain alcohol + 2 NADP+ + CoA (R10104, EC 1.2.1.84). Catalysed by alcohol-forming fatty acyl-CoA reductase: COCSUDRAFT_46011, COCSUDRAFT_48572, COCSUDRAFT_55211, COCSUDRAFT_65878.
Tropine <=> Tropinone. Tropine + NADP+ <=> Tropinone + NADPH + H+ (R02832, EC 1.1.1.206). Catalysed by tropinone reductase I: COCSUDRAFT_11248.
Prunasin <=> Amygdalin. Prunasin + D-Glucose <=> Amygdalin + H2O (R02985, EC 3.2.1.21). Catalysed by beta-glucosidase: COCSUDRAFT_38560.
(S)-3-Hydroxybutanoyl-CoA <=> Crotonoyl-CoA. (S)-3-Hydroxybutanoyl-CoA <=> Crotonoyl-CoA + H2O (R03026, EC 4.2.1.17). Catalysed by enoyl-CoA hydratase/3-hydroxyacyl-CoA dehydrogenase: COCSUDRAFT_54823.
(S)-2-Methylbutanoyl-CoA <=> 2-Methylbut-2-enoyl-CoA. (S)-2-Methylbutanoyl-CoA + Acceptor <=> 2-Methylbut-2-enoyl-CoA + Reduced acceptor (R03172, EC 1.3.8.7). Catalysed by acyl-CoA dehydrogenase: COCSUDRAFT_36129.
Links (S)-2-Methylbutanoyl-CoA and CoA. (S)-2-Methylbutanoyl-CoA + Enzyme N6-(dihydrolipoyl)lysine <=> CoA + [Dihydrolipoyllysine-residue (2-methylpropanoyl)transferase] S-(2-methylbutanoyl)dihydrolipoyllysine (R03174, EC 2.3.1.168). Catalysed by 2-oxoisovalerate dehydrogenase E2 component (dihydrolipoyl transacylase): COCSUDRAFT_55557.
Lathosterol <=> 5alpha-Cholest-8-en-3beta-ol (R03353, EC 5.3.3.5). Catalysed by cholestenol Delta-isomerase: COCSUDRAFT_13584.
5-Phosphoribosylamine <=> 5'-Phosphoribosylglycinamide. ATP + 5-Phosphoribosylamine + Glycine <=> ADP + Orthophosphate + 5'-Phosphoribosylglycinamide (R04144, EC 6.3.4.13). Catalysed by phosphoribosylamine---glycine ligase: COCSUDRAFT_36993.
5'-Phosphoribosylglycinamide <=> 5'-Phosphoribosyl-N-formylglycinamide. 10-Formyltetrahydrofolate + 5'-Phosphoribosylglycinamide <=> Tetrahydrofolate + 5'-Phosphoribosyl-N-formylglycinamide (R04325, EC 2.1.2.2). Catalysed by phosphoribosylglycinamide formyltransferase: COCSUDRAFT_29024.
5'-Phosphoribosyl-N-formylglycinamide <=> 2-(Formamido)-N1-(5'-phosphoribosyl)acetamidine. ATP + 5'-Phosphoribosyl-N-formylglycinamide + L-Glutamine + H2O <=> ADP + Orthophosphate + 2-(Formamido)-N1-(5'-phosphoribosyl)acetamidine + L-Glutamate (R04463, EC 6.3.5.3). Catalysed by phosphoribosylformylglycinamidine synthase: COCSUDRAFT_53438.
2-(Formamido)-N1-(5'-phosphoribosyl)acetamidine <=> Aminoimidazole ribotide. ATP + 2-(Formamido)-N1-(5'-phosphoribosyl)acetamidine <=> ADP + Orthophosphate + Aminoimidazole ribotide (R04208, EC 6.3.3.1). Catalysed by phosphoribosylformylglycinamidine cyclo-ligase: COCSUDRAFT_13206.
1-(5-Phospho-D-ribosyl)-5-amino-4-imidazolecarboxylate <=> Aminoimidazole ribotide. 1-(5-Phospho-D-ribosyl)-5-amino-4-imidazolecarboxylate <=> Aminoimidazole ribotide + CO2 (R04209, EC 4.1.1.21). Catalysed by phosphoribosylaminoimidazole carboxylase: COCSUDRAFT_56990.
1-(5-Phospho-D-ribosyl)-5-amino-4-imidazolecarboxylate <=> 1-(5'-Phosphoribosyl)-5-amino-4-(N-succinocarboxamide)-imidazole. ATP + 1-(5-Phospho-D-ribosyl)-5-amino-4-imidazolecarboxylate + L-Aspartate <=> ADP + Orthophosphate + 1-(5'-Phosphoribosyl)-5-amino-4-(N-succinocarboxamide)-imidazole (R04591, EC 6.3.2.6). Catalysed by phosphoribosylaminoimidazole-succinocarboxamide synthase: COCSUDRAFT_37771.
1-(5'-Phosphoribosyl)-5-amino-4-(N-succinocarboxamide)-imidazole <=> 1-(5'-Phosphoribosyl)-5-amino-4-imidazolecarboxamide. 1-(5'-Phosphoribosyl)-5-amino-4-(N-succinocarboxamide)-imidazole <=> Fumarate + 1-(5'-Phosphoribosyl)-5-amino-4-imidazolecarboxamide (R04559, EC 4.3.2.2). Catalysed by adenylosuccinate lyase: COCSUDRAFT_43912.
1-(5'-Phosphoribosyl)-5-amino-4-imidazolecarboxamide <=> 1-(5'-Phosphoribosyl)-5-formamido-4-imidazolecarboxamide. 10-Formyltetrahydrofolate + 1-(5'-Phosphoribosyl)-5-amino-4-imidazolecarboxamide <=> Tetrahydrofolate + 1-(5'-Phosphoribosyl)-5-formamido-4-imidazolecarboxamide (R04560, EC 2.1.2.3). Catalysed by phosphoribosylaminoimidazolecarboxamide formyltransferase / IMP cyclohydrolase: COCSUDRAFT_36335.
Divinyl chlorophyllide a <=> Chlorophyllide. Divinyl chlorophyllide a + NADPH + H+ <=> Chlorophyllide + NADP+ (R06272, EC 1.3.1.75). Catalysed by divinyl chlorophyllide a 8-vinyl-reductase: COCSUDRAFT_35797.
Chlorophyllide <=> Protochlorophyllide. Chlorophyllide + NADP+ <=> Protochlorophyllide + NADPH + H+ (R03845, EC 1.3.1.33). Catalysed by protochlorophyllide reductase: COCSUDRAFT_65591.
Protochlorophyllide <=> Divinylprotochlorophyllide. Divinylprotochlorophyllide + NADPH + H+ <=> Protochlorophyllide + NADP+ (R06896, EC 1.3.1.75). Catalysed by divinyl chlorophyllide a 8-vinyl-reductase: COCSUDRAFT_35797.
Chlorophyll a <=> Pheophytin a. Chlorophyll a + 2 H+ <=> Pheophytin a + Magnesium cation (R08584, EC 4.99.1.10). Catalysed by magnesium dechelatase: COCSUDRAFT_61770.
Chlorophyllide <=> Protochlorophyllide. Chlorophyllide + Oxidized ferredoxin + 2 ADP + 2 Orthophosphate <=> Protochlorophyllide + Reduced ferredoxin + 2 ATP + 2 H2O (R06282, EC 1.3.7.7). Catalysed by light-independent protochlorophyllide reductase subunit L: chlL (CospP_p032); light-independent protochlorophyllide reductase subunit N: chlN (CospP_p031); light-independent protochlorophyllide reductase subunit B: chlB (CospP_p010).
Chlorophyllide <=> Chlorophyll a. Chlorophyllide + Phytyl diphosphate <=> Chlorophyll a + Diphosphate (R06284, EC 2.5.1.62). Catalysed by chlorophyll/bacteriochlorophyll a synthase: COCSUDRAFT_27450.
Chlorophyllide <=> 7(1)-Hydroxychlorophyllide a. Chlorophyllide + Oxygen + NADPH + H+ <=> 7(1)-Hydroxychlorophyllide a + H2O + NADP+ (R08203, EC 1.14.13.122). Catalysed by chlorophyllide a oxygenase: COCSUDRAFT_18877.
7(1)-Hydroxychlorophyllide a <=> Chlorophyllide b. 7(1)-Hydroxychlorophyllide a + Oxygen + NADPH + H+ <=> Chlorophyllide b + 2 H2O + NADP+ (R08204, EC 1.14.13.122). Catalysed by chlorophyllide a oxygenase: COCSUDRAFT_18877.
Chlorophyllide b <=> Chlorophyll b. Chlorophyllide b + Phytyl diphosphate <=> Chlorophyll b + Diphosphate (R09067, EC 2.5.1.62). Catalysed by chlorophyll/bacteriochlorophyll a synthase: COCSUDRAFT_27450.
Chlorophyll b <=> 7(1)-Hydroxychlorophyll a. 7(1)-Hydroxychlorophyll a + NAD+ <=> Chlorophyll b + NADH + H+ (R09069, EC 1.1.1.294). Catalysed by chlorophyll(ide) b reductase: COCSUDRAFT_17245, COCSUDRAFT_3542.
7(1)-Hydroxychlorophyll a <=> Chlorophyll a. 7(1)-Hydroxychlorophyll a + 2 Reduced ferredoxin + 2 H+ <=> Chlorophyll a + 2 Oxidized ferredoxin + H2O (R09071, EC 1.17.7.2). Catalysed by 7-hydroxymethyl chlorophyll a reductase: COCSUDRAFT_14021.
Chlorophyll b <=> 7(1)-Hydroxychlorophyll a. 7(1)-Hydroxychlorophyll a + NADP+ <=> Chlorophyll b + NADPH + H+ (R09070, EC 1.1.1.294). Catalysed by chlorophyll(ide) b reductase: COCSUDRAFT_17245, COCSUDRAFT_3542.
7(1)-Hydroxychlorophyllide a <=> Chlorophyllide b. 7(1)-Hydroxychlorophyllide a + NAD+ <=> Chlorophyllide b + NADH + H+ (R08914, EC 1.1.1.294). Catalysed by chlorophyll(ide) b reductase: COCSUDRAFT_17245, COCSUDRAFT_3542.
7(1)-Hydroxychlorophyllide a <=> Chlorophyllide b. 7(1)-Hydroxychlorophyllide a + NADP+ <=> Chlorophyllide b + NADPH + H+ (R08915, EC 1.1.1.294). Catalysed by chlorophyll(ide) b reductase: COCSUDRAFT_17245, COCSUDRAFT_3542.
Chlorophyllide <=> Pheophorbide a. Chlorophyllide + 2 H+ <=> Pheophorbide a + Magnesium cation (R09033, EC 4.99.1.10). Catalysed by magnesium dechelatase: COCSUDRAFT_61770.
Bacteriochlorophyllide a <=> Geranylgeranyl bacteriochlorophyllide a. Geranylgeranyl diphosphate + Bacteriochlorophyllide a <=> Geranylgeranyl bacteriochlorophyllide a + Diphosphate (R11514, EC 2.5.1.133). Catalysed by chlorophyll/bacteriochlorophyll a synthase: COCSUDRAFT_27450.
Divinyl chlorophyllide a <=> Divinylprotochlorophyllide. Divinyl chlorophyllide a + NADP+ <=> Divinylprotochlorophyllide + NADPH + H+ (R06286, EC 1.3.1.33). Catalysed by protochlorophyllide reductase: COCSUDRAFT_65591.
Lathosterol <=> 7-Dehydrocholesterol. Lathosterol + 2 Ferrocytochrome b5 + Oxygen + 2 H+ <=> 7-Dehydrocholesterol + 2 Ferricytochrome b5 + 2 H2O (R07215, EC 1.14.19.20). Catalysed by Delta7-sterol 5-desaturase: COCSUDRAFT_15746.
1,7-Dimethylxanthine <=> 1,7-Dimethyluric acid. 1,7-Dimethylxanthine + Oxygen + H2O <=> 1,7-Dimethyluric acid + Hydrogen peroxide (R07977, EC 1.17.3.2). Catalysed by xanthine dehydrogenase/oxidase: COCSUDRAFT_53984.
Very-long-chain (3R)-3-hydroxyacyl-CoA <=> Very-long-chain 3-oxoacyl-CoA. Very-long-chain (3R)-3-hydroxyacyl-CoA + NADP+ <=> Very-long-chain 3-oxoacyl-CoA + NADPH + H+ (R10826, EC 1.1.1.330). Catalysed by 17beta-estradiol 17-dehydrogenase / very-long-chain 3-oxoacyl-CoA reductase: COCSUDRAFT_48005.
Very-long-chain (3R)-3-hydroxyacyl-CoA <=> Very-long-chain trans-2,3-dehydroacyl-CoA. Very-long-chain (3R)-3-hydroxyacyl-CoA <=> Very-long-chain trans-2,3-dehydroacyl-CoA + H2O (R10827, EC 4.2.1.134). Catalysed by very-long-chain (3R)-3-hydroxyacyl-CoA dehydratase: COCSUDRAFT_14404, COCSUDRAFT_83443.
Very-long-chain trans-2,3-dehydroacyl-CoA <=> Very-long-chain acyl-CoA. Very-long-chain acyl-CoA + NADP+ <=> Very-long-chain trans-2,3-dehydroacyl-CoA + NADPH + H+ (R10828, EC 1.3.1.93). Catalysed by very-long-chain enoyl-CoA reductase: COCSUDRAFT_36177.
Bacteriochlorophyll a <=> Geranylgeranyl bacteriochlorophyllide a. Bacteriochlorophyll a + 3 NADP+ <=> Geranylgeranyl bacteriochlorophyllide a + 3 NADPH + 3 H+ (R11226, EC 1.3.1.111). Catalysed by geranylgeranyl diphosphate/geranylgeranyl-bacteriochlorophyllide a reductase: COCSUDRAFT_31829.
UDP-glucose <=> D-Glucose 1-phosphate. UTP + D-Glucose 1-phosphate <=> Diphosphate + UDP-glucose (R00289, EC 2.7.7.64, 2.7.7.9). Catalysed by UTP--glucose-1-phosphate uridylyltransferase: COCSUDRAFT_53837; UDP-sugar pyrophosphorylase: COCSUDRAFT_53808.
UDP-glucose <=> Amylose. UDP-glucose + Amylose <=> UDP + Amylose (R00292, EC 2.4.1.242). Catalysed by granule-bound starch synthase: COCSUDRAFT_54144.
D-Fructose <=> D-Fructose 6-phosphate. ATP + D-Fructose <=> ADP + D-Fructose 6-phosphate (R00760, EC 2.7.1.1, 2.7.1.4). Catalysed by hexokinase: COCSUDRAFT_24901, COCSUDRAFT_35244; fructokinase: COCSUDRAFT_54271.
UDP-glucose <=> Sucrose 6'-phosphate. UDP-glucose + D-Fructose 6-phosphate <=> UDP + Sucrose 6'-phosphate (R00766, EC 2.4.1.14). Catalysed by sucrose-phosphate synthase: COCSUDRAFT_48006.
Sucrose 6'-phosphate <=> Sucrose. Sucrose 6'-phosphate + H2O <=> Sucrose + Orthophosphate (R00805, EC 3.1.3.24). Catalysed by sucrose-6-phosphatase: COCSUDRAFT_15248.
Sucrose <=> D-Fructose. Sucrose + H2O <=> D-Fructose + D-Glucose (R00801, EC 3.2.1.26). Catalysed by beta-fructofuranosidase: COCSUDRAFT_11333, COCSUDRAFT_27048, COCSUDRAFT_67413.
Sucrose <=> UDP-glucose. UDP-glucose + D-Fructose <=> UDP + Sucrose (R00806, EC 2.4.1.13). Catalysed by sucrose synthase: COCSUDRAFT_38455.
UDP-glucose <=> alpha,alpha'-Trehalose 6-phosphate. UDP-glucose + alpha-D-Glucose 6-phosphate <=> UDP + alpha,alpha'-Trehalose 6-phosphate (R02737, EC 2.4.1.15). Catalysed by trehalose 6-phosphate synthase/phosphatase: COCSUDRAFT_34928, COCSUDRAFT_42956.
alpha,alpha'-Trehalose 6-phosphate <=> alpha,alpha-Trehalose. alpha,alpha'-Trehalose 6-phosphate + H2O <=> alpha,alpha-Trehalose + Orthophosphate (R02778, EC 3.1.3.12). Catalysed by trehalose 6-phosphate phosphatase: COCSUDRAFT_65033; trehalose 6-phosphate synthase/phosphatase: COCSUDRAFT_34928, COCSUDRAFT_42956.
Links UDP-glucose and UDP-6-sulfoquinovose. UDP-glucose + Sulfite <=> UDP-6-sulfoquinovose + H2O (R05775, EC 3.13.1.1). Catalysed by UDP-sulfoquinovose synthase: COCSUDRAFT_54720.
(S)-3-Methyl-2-oxopentanoic acid + Enzyme N6-(lipoyl)lysine <=> [Dihydrolipoyllysine-residue (2-methylpropanoyl)transferase] S-(2-methylbutanoyl)dihydrolipoyllysine + CO2 (R04225, EC 1.2.4.4). Catalysed by 2-oxoisovalerate dehydrogenase E1 component subunit alpha: COCSUDRAFT_37567; 2-oxoisovalerate dehydrogenase E1 component subunit beta: COCSUDRAFT_38513.
Prephytoene diphosphate <=> all-trans-Phytoene + Diphosphate (R07270, EC 2.5.1.32). Catalysed by 15-cis-phytoene synthase: COCSUDRAFT_52083.
Episterol + 2 Ferrocytochrome b5 + Oxygen + 2 H+ <=> 5,7,24(28)-Ergostatrienol + 2 Ferricytochrome b5 + 2 H2O (R07505). Catalysed by Delta7-sterol 5-desaturase: COCSUDRAFT_15746.
Enzyme N6-(dihydrolipoyl)lysine + NAD+ <=> Enzyme N6-(lipoyl)lysine + NADH + H+ (R07618, EC 1.8.1.4). Catalysed by dihydrolipoyl dehydrogenase: COCSUDRAFT_35270, COCSUDRAFT_67663.

Other genes on the map
COCSUDRAFT_38356: pyruvate decarboxylase [K01568; EC 4.1.1.1]
COCSUDRAFT_48894: putative carbon-nitrogen family hydrolase putative [K12251; EC 3.5.1.53]
COCSUDRAFT_67831: hydrolase, carbon-nitrogen family [K12251; EC 3.5.1.53]
COCSUDRAFT_53611: class I glutamine amidotransferase-like protein [K22314; EC 3.4.19.16]
COCSUDRAFT_61836: class I glutamine amidotransferase-like protein [K22314; EC 3.4.19.16]

Name of this pathway: Biosynthesis of secondary metabolites - Coccomyxa subellipsoidea
KEGG pathway csl01110

Modules complete in this genome
Lysine biosynthesis, DAP aminotransferase pathway, aspartate => lysine (M00527)
Tocopherol/tocotorienol biosynthesis, homogentisate + phytyl/geranylgeranyl-PP => tocopherol/tocotorienol (M00112)
Valine/isoleucine biosynthesis, pyruvate => valine / 2-oxobutanoate => isoleucine (M00019)
Cysteine biosynthesis, serine => cysteine (M00021)
Shikimate pathway, phosphoenolpyruvate + erythrose-4P => chorismate (M00022)
Tryptophan biosynthesis, chorismate => tryptophan (M00023)
C10-C20 isoprenoid biosynthesis, bacteria (M00364)
C10-C20 isoprenoid biosynthesis, plants (M00366)
Histidine biosynthesis, PRPP => histidine (M00026)
Tyrosine biosynthesis, chorismate => arogenate => tyrosine (M00040)
Ascorbate biosynthesis, plants, fructose-6P => ascorbate (M00114)
Threonine biosynthesis, aspartate => homoserine => threonine (M00018)
Heme biosynthesis, plants and bacteria, glutamate => heme (M00121)
C5 isoprenoid biosynthesis, non-mevalonate pathway (M00096)
Photorespiration (M00532)
Leucine biosynthesis, 2-oxoisovalerate => 2-oxoisocaproate (M00432)
Phenylalanine biosynthesis, chorismate => arogenate => phenylalanine (M00910)
Plastoquinone biosynthesis, homogentisate + solanesyl-PP => plastoquinol (M00933)
Lutein biosynthesis, plants, lycopene => lutein (M01040)
Xanthophyll cycle (M01046)
Zeaxanthin biosynthesis, lycopene => beta-carotene => zeaxanthin (M01045)
